Path2Models BMID000000140604: Alanine, aspartate and glutamate metabolism
Organism: Leptospirillum ferrooxidans (strain C2-3)
18 reactions and 14 genes.
The model assigns no subsystems; reactions are grouped by the KEGG pathway of their KEGG reaction, so a group may be only a fragment of its pathway. Arrows are two-way because the pipeline did not curate directions.

- H2O + L-glutamine zwitterion + 5-phosphoribosyl diphosphate <=> diphosphate(3-) + 5-phosphonato-D-ribosylaminium(1-) + L-glutamate in the intracellular. 5-phosphoribosylamine:diphosphate phospho-alpha-D-ribosyltransferase (glutamate-amidating) (EC 2.4.2.14), encoded by LFE_0921.
- H2O + 2 ATP + L-glutamine zwitterion + bicarbonate <=> 2 H(+) + carbamoyl phosphate(2-) + 2 ADP + L-glutamate + phosphate in the intracellular. hydrogen-carbonate:L-glutamine amido-ligase (ADP-forming, carbamate-phosphorylating) (EC 6.3.5.5), encoded by LFE_0719 or LFE_0721.
- H(+) + N-carbamoyl-L-aspartate(2-) + phosphate <=> carbamoyl phosphate(2-) + L-aspartate(1-) in the intracellular. carbamoyl-phosphate:L-aspartate carbamoyltransferase (EC 2.1.3.2), encoded by LFE_0717.
- H(+) + IMP(2-) + L-aspartate(1-) + GTP <=> 2 H(+) + GDP(2-) + N(6)-(1,2-dicarboxylatoethyl)-AMP(4-) + phosphate in the intracellular. IMP:L-aspartate ligase (GDP-forming) (EC 6.3.4.4), encoded by LFE_2059.
- AMP + fumarate(2-) <=> N(6)-(1,2-dicarboxylatoethyl)-AMP(4-) in the intracellular. N6-(1,2-dicarboxyethyl)AMP AMP-lyase (fumarate-forming) (EC 4.3.2.2), encoded by LFE_1142.
- H2O + dioxygen + L-aspartate(1-) <=> NH4(+) + hydrogen peroxide + oxaloacetate in the intracellular. L-Aspartic acid:oxygen oxidoreductase (deaminating) (EC 1.4.3.15, 1.4.3.16, 1.4.3.2), encoded by LFE_2320.
- H(+) + L-glutamine zwitterion + ADP + phosphate <=> NH4(+) + ATP + L-glutamate in the intracellular. L-Glutamate:ammonia ligase (ADP-forming) (EC 6.3.1.2), encoded by LFE_0727.
- oxaloacetate + L-glutamate <=> 2-oxoglutarate + L-aspartate(1-) in the intracellular. L-Aspartate:2-oxoglutarate aminotransferase (EC 2.6.1.1), encoded by LFE_1402.
- H(+) + 2-oxoglutarate + L-glutamine zwitterion + NADPH <=> NADP(+) + 2 L-glutamate in the intracellular. L-Glutamate:NADP+ oxidoreductase (transaminating) (EC 1.4.1.13), encoded by LFE_0995 or LFE_1402.
- H(+) + NADH(2-) + 2-oxoglutarate + L-glutamine zwitterion <=> NAD(+) + 2 L-glutamate in the intracellular. L-glutamate:NAD+ oxidoreductase (transaminating) (EC 1.4.1.14), encoded by LFE_0995 or LFE_1402.
- H(+) + L-glutamate <=> CO(2) + 4-aminobutanoate in the intracellular. L-glutamate 1-carboxy-lyase (4-aminobutanoate-forming) (EC 4.1.1.15, 4.1.1.19), encoded by LFE_0950.
- L-glutamine zwitterion + beta-D-fructofuranose 6-phosphate(2-) <=> 2-ammonio-2-deoxy-D-glucopyranose 6-phosphate(1-) + L-glutamate in the intracellular. L-glutamine:D-fructose-6-phosphate isomerase (deaminating) (EC 2.6.1.16), encoded by LFE_2225.
- H2O + L-glutamine zwitterion <=> NH4(+) + L-glutamate in the intracellular. L-Glutamine amidohydrolase (EC 1.4.1.13, 1.4.7.1, 3.5.1.2, 3.5.1.38, 4.3.3.6, 6.3.5.4, 6.3.5.5), encoded by LFE_0727.
- H2O + NAD(+) + L-glutamate <=> H(+) + NADH(2-) + NH4(+) + 2-oxoglutarate in the intracellular. L-glutamate:NAD+ oxidoreductase (deaminating) (EC 1.4.1.2, 1.4.1.3, 1.4.1.4), encoded by LFE_0995 or LFE_1402.
- H2O + NADP(+) + L-glutamate <=> H(+) + NH4(+) + 2-oxoglutarate + NADPH in the intracellular. L-Glutamate:NADP+ oxidoreductase (deaminating) (EC 1.4.1.13, 1.4.1.2, 1.4.1.3, 1.4.1.4), encoded by LFE_0995 or LFE_1402.
- H2O + ATP + L-glutamine zwitterion + L-aspartate(1-) <=> H(+) + diphosphate(3-) + AMP + L-asparagine zwitterion + L-glutamate in the intracellular. L-aspartate:L-glutamine amido-ligase (AMP-forming) (EC 6.3.5.4), encoded by LFE_0995.
- H(+) + diphosphate(3-) + AMP + (N(omega)-L-arginino)succinate(1-) <=> L-citrulline zwitterion + ATP + L-aspartate(1-) in the intracellular. L-Citrulline:L-aspartate ligase (AMP-forming) (EC 6.3.4.5), encoded by LFE_2114.
- L-argininium(1+) + fumarate(2-) <=> (N(omega)-L-arginino)succinate(1-) in the intracellular. 2-(Nomega-L-arginino)succinate arginine-lyase (fumarate-forming) (EC 4.3.2.1), encoded by LFE_2113.